De Novo Triacylglycerol Biosynthesis TG(a-21:0/15:0/i-14:0) (SMP0038000, PW038904)

Organism: Homo sapiens
Category: Metabolic

Description
A triglyceride (TG, triacylglycerol, TAG, or triacylglyceride) is an ester derived from glycerol and three fatty acids. Triglycerides are the main constituents of body fat in humans and other animals, as well as vegetable fat. They are also present in the blood to enable the bidirectional transference of adipose fat and blood glucose from the liver, and are a major component of human skin oils. (Wikipedia) De novo biosynthesis of triglycerides is also known as the phosphatidic acid pathway, and it is mainly associated with the liver and adipose tissue. All membrane-localized enzymes are coloured dark green in the image. First, dihydroxyacetone phosphate (or glycerone phosphate) from glycolysis is used by the cytosolic enzyme glycerol-3-phosphate dehydrogenase [NAD(+)] to synthesize sn-glycerol 3-phosphate. Second, the mitochondrial outer membrane enzyme glycerol-3-phosphate acyltransferase esterifies an acyl-group to the sn-1 position of sn-glycerol 3-phosphate to form 1-acyl-sn-glycerol 3-phosphate (lysophosphatidic acid or LPA). The next three steps are localized to the endoplasmic reticulum membrane. The enzyme 1-acyl-sn-glycerol-3-phosphate acyltransferase converts LPA into phosphatidic acid (1,2-diacyl-sn-glycerol 3-phosphate) by esterifying an acyl-group to the sn-2 position of the glycerol backbone. Next, magnesium-dependent phosphatidate phosphatase catalyzes the conversion of phosphatidic acid into diacylglycerol. Last, the enzyme diacylglycerol O-acyltransferase synthesizes triacylglycerol from diacylglycerol and a fatty acyl-CoA.

Steps
1. NADH + Dihydroxyacetone phosphate + Hydrogen Ion => NAD + Glycerol 3-phosphate; catalysed by Glycerol-3-phosphate dehydrogenase [NAD(+)], cytoplasmic (GPD1)
2. Anteisoheneicosanoyl-CoA + Glycerol 3-phosphate => Coenzyme A + LPA(a-21:0/0:0); catalysed by Glycerol-3-phosphate acyltransferase 1, mitochondrial (GPAM)
3. Pentadecanoyl-CoA + LPA(a-21:0/0:0) => Coenzyme A + PA(a-21:0/15:0); catalysed by 1-acyl-sn-glycerol-3-phosphate acyltransferase alpha (AGPAT1)
4. Water + PA(a-21:0/15:0) => DG(a-21:0/15:0/0:0) + Phosphate; catalysed by Phosphatidate phosphatase LPIN1 (LPIN1)
5. DG(a-21:0/15:0/0:0) + Isotetradecanoyl-CoA => Coenzyme A + TG(a-21:0/15:0/i-14:0); catalysed by Diacylglycerol O-acyltransferase 1 (DGAT1)

Linked pathways
Glycolysis via Dihydroxyacetone phosphate

Proteins
Glycerol-3-phosphate acyltransferase 1, mitochondrial (GPAM, Q9HCL2); Glycerol-3-phosphate dehydrogenase [NAD(+)], cytoplasmic (GPD1, P21695); 1-acyl-sn-glycerol-3-phosphate acyltransferase alpha (AGPAT1, Q99943); Diacylglycerol O-acyltransferase 1 (DGAT1, O75907); Phosphatidate phosphatase LPIN1 (LPIN1, Q14693)

Metabolites
Anteisoheneicosanoyl-CoA; Coenzyme A; DG(a-21:0/15:0/0:0); Dihydroxyacetone phosphate; Glycerol 3-phosphate; Hydrogen Ion; Isotetradecanoyl-CoA; LPA(a-21:0/0:0); NAD; NADH; PA(a-21:0/15:0); Pentadecanoyl-CoA; Phosphate; TG(a-21:0/15:0/i-14:0); Water

References
PMID 18238778, PMID 21873652, PMID 16214399, PMID 8944226, PMID 24549054, PMID 7772607, PMID 14702039, PMID 17974005